One subsystem of AGORA2 Escherichia coli DEC12A, a genome-scale metabolic model of Escherichia coli DEC12A, version 2.01: 6 reactions and 11 genes.

- D-Glucose 1-phosphate + GTP + H+ => GDP-glucose + Diphosphate in the cytosol. GTP:alpha-D-glucose-1-phosphate guanylyltransferase, encoded by BE86_RS19755 or WP_000011600.1.
- CDP-3,6-dideoxy-D-glucose <=> CDP-3,6-dideoxy-D-mannose in the cytosol. CDP-3,6-dideoxy-D-glucose 2-epimerase, encoded by WP_000866672.1 or BE86_RS04675.
- ADP + D-Glucose 1-phosphate + H+ <=> ADP alpha-D-glucoside(2-) + phosphate in the cytosol. ADP:glucose-1-phosphate adenylyltransferase, encoded by WP_001090383.1.
- dTTP + D-Glucose 1-phosphate + H+ => dTDP-glucose(2-) + Diphosphate in the cytosol. Glucose-1-Phosphate Thymidylyltransferase (EC 2.7.7.24), encoded by BE86_RS04660 or BE86_RS22525.
- dTDP-glucose(2-) => dTDP-4-dehydro-6-deoxy-alpha-D-glucose(2-) + H2O in the cytosol. DTDPglucose 4, 6-Dehydratase (EC 4.2.1.46), encoded by BE86_RS04665 or WP_001226588.1.
- ATP + alpha-D-Ribose 5-phosphate <=> ADP + H+ + D-Ribose 1,5-bisphosphate in the cytosol. ATP:D-ribose-5-phosphate 1-phosphotransferase, encoded by BE86_RS18095 or WP_000068079.1.

Subsystem: Nucleotide sugar metabolism